One subsystem of NT5022 (franciscozorrilla/melanie_screen_GEMs), a genome-scale metabolic model of an organism or community that the file does not name: 12 reactions and 8 genes.
The model file names no subsystems; reactions are grouped by the subsystem or pathway that their identifiers have in BiGG, VMH, KEGG or MetaCyc, so a group may be only a fragment of its pathway.

1. Folate reductase, EC 1.5.1.3
   NADPH + Folate => 7,8-Dihydrofolate + NADP+  (cytosol)
   Genes: NZ_CP028341_1_403

2. Formate-tetrahydrofolate ligase, EC 6.3.4.3
   ATP + Formate + 5,6,7,8-Tetrahydrofolate => 10-Formyltetrahydrofolate + ADP + Phosphate  (cytosol)
   Genes: NZ_CP028341_1_177

3. Methenyltetrahydrofolate cyclohydrolase, EC 3.5.4.9
   H2O + 5,10-Methenyltetrahydrofolate <=> 10-Formyltetrahydrofolate + H+  (cytosol)
   Genes: NZ_CP028341_1_177 or NZ_CP028341_1_766

4. Glycolaldehyde dehydrogenase, EC 1.2.1.21
   Glycolaldehyde + H2O + NAD+ => Glycolate + 2 H+ + NADH  (cytosol)

5. Glycine Cleavage System, EC 2.1.2.10
   Glycine + NAD+ + 5,6,7,8-Tetrahydrofolate => CO2 + 5,10-Methylenetetrahydrofolate + NADH + Ammonium  (cytosol)
   Genes: NZ_CP028341_1_1123 or NZ_CP028341_1_1505

6. Methylenetetrahydrofolate dehydrogenase (NADP), EC 1.5.1.5
   5,10-Methylenetetrahydrofolate + NADP+ <=> 5,10-Methenyltetrahydrofolate + NADPH  (cytosol)
   Genes: NZ_CP028341_1_766

7. Methylenetetrahydrofolate dehydrogenase  NAD, EC 1.5.1.15
   5,10-Methylenetetrahydrofolate + NAD+ => 5,10-Methenyltetrahydrofolate + NADH  (cytosol)
   Genes: NZ_CP028341_1_766

8. 5,10-methylenetetrahydrofolate reductase (NADH), EC 1.5.1.20
   2 H+ + 5,10-Methylenetetrahydrofolate + NADH => 5-Methyltetrahydrofolate + NAD+  (cytosol)
   Genes: NZ_CP028341_1_855

9. 5,10-methylenetetrahydrofolate reductase (NADH), EC 1.5.1.20
   H+ + 5,10-Methylenetetrahydrofolate + NADH => 5-Methyltetrahydrofolate + NAD+  (cytosol)
   Genes: NZ_CP028341_1_855

10. 5 10 methylenetetrahydrofolatereductase  NADPH, EC 1.5.1.20
   2 H+ + 5,10-Methylenetetrahydrofolate + NADPH => 5-Methyltetrahydrofolate + NADP+  (cytosol)
   Genes: NZ_CP028341_1_855

11. 2-amino-4-hydroxy-6-hydroxymethyldihydropteridine diphosphokinase
   ATP + 2 Amino 4 hydroxy 6 hydroxymethyl 7 8 dihydropteridine => AMP + H+ + 2 Amino 4 hydroxy 6 hydroxymethyl 7 8 dihydropteridine diphosphate C7H8N5O8P2  (cytosol)
   Genes: NZ_CP028341_1_416

12. Dihydropteroate synthase, EC 2.5.1.15
   4-Aminobenzoate + 2 Amino 4 hydroxy 6 hydroxymethyl 7 8 dihydropteridine diphosphate C7H8N5O8P2 => Dihydropteroate + Diphosphate  (cytosol)
   Genes: NZ_CP028341_1_415

Subsystem: Folate Metabolism